Organism: Bos taurus
Category: Metabolic

## Summary
A triglyceride (TG, triacylglycerol, TAG, or triacylglyceride) is an ester derived from glycerol and three fatty acids. Triglycerides are the main constituents of body fat in humans and other animals, as well as vegetable fat. They are also present in the blood to enable the bidirectional transference of adipose fat and blood glucose from the liver, and are a major component of human skin oils (Wikipedia). De novo biosynthesis of triglycerides is also known as the phosphatidic acid pathway, and it is mainly associated with the liver and adipose tissue. All membrane-localized enzymes are coloured dark green in the image. First, dihydroxyacetone phosphate (or glycerone phosphate) from glycolysis is used by the cytosolic enzyme glycerol-3-phosphate dehydrogenase [NAD(+)] to synthesize sn-glycerol 3-phosphate. Second, the mitochondrial outer membrane enzyme glycerol-3-phosphate acyltransferase esterifies an acyl-group to the sn-1 position of sn-glycerol 3-phosphate to form 1-acyl-sn-glycerol 3-phosphate (lysophosphatidic acid or LPA). The next three steps are localized to the endoplasmic reticulum membrane. The enzyme 1-acyl-sn-glycerol-3-phosphate acyltransferase converts LPA into phosphatidic acid (1,2-diacyl-sn-glycerol 3-phosphate) by esterifying an acyl-group to the sn-2 position of the glycerol backbone. Next, magnesium-dependent phosphatidate phosphatase catalyzes the conversion of phosphatidic acid into diacylglycerol. Last, the enzyme diacylglycerol O-acyltransferase synthesizes triacylglycerol from diacylglycerol and a fatty acyl-CoA.

## Proteins
Glycerol-3-phosphate dehydrogenase [NAD(+)], cytoplasmic (GPD1, Q5EA88); Dihydroxyacetone phosphate acyltransferase (GNPAT, A4IF87); Lipin 1 (LPIN1, E1BPE8); Diacylglycerol O-acyltransferase 1 (DGAT1, Q8MK44); 1-acyl-sn-glycerol-3-phosphate acyltransferase alpha (AGPAT1, Q95JH2)

## Metabolites
Clupanodonoyl-CoA; Coenzyme A; DG(18:0/18:3(9Z,12Z,15Z)/0:0); Dihydroxyacetone phosphate; Glycerol 3-phosphate; Hydrogen Ion; LPA(18:0/0:0); NAD; NADH; PA(18:0/18:3(9Z,12Z,15Z)); Phosphate; Stearoyl-CoA; TG(18:0/18:3(9Z,12Z,15Z)/22:5(7Z,10Z,13Z,16Z,19Z)); Water; alpha-Linolenoyl-CoA

## Reactions
1. NADH + Dihydroxyacetone phosphate + Hydrogen Ion => NAD + Glycerol 3-phosphate; catalysed by Glycerol-3-phosphate dehydrogenase [NAD(+)], cytoplasmic (GPD1)
2. Stearoyl-CoA + Glycerol 3-phosphate => Coenzyme A + LPA(18:0/0:0); catalysed by Dihydroxyacetone phosphate acyltransferase (GNPAT)
3. Transport: LPA(18:0/0:0) [Mitochondrial Outer Membrane] => LPA(18:0/0:0) [Endoplasmic Reticulum Membrane]
4. LPA(18:0/0:0) + alpha-Linolenoyl-CoA => Coenzyme A + PA(18:0/18:3(9Z,12Z,15Z)); catalysed by 1-acyl-sn-glycerol-3-phosphate acyltransferase alpha (AGPAT1)
5. PA(18:0/18:3(9Z,12Z,15Z)) + Water => DG(18:0/18:3(9Z,12Z,15Z)/0:0) + Phosphate; catalysed by Lipin 1 (LPIN1)
6. Clupanodonoyl-CoA + DG(18:0/18:3(9Z,12Z,15Z)/0:0) => Coenzyme A + TG(18:0/18:3(9Z,12Z,15Z)/22:5(7Z,10Z,13Z,16Z,19Z)); catalysed by Diacylglycerol O-acyltransferase 1 (DGAT1)

## Linked pathways
Glycolysis via Dihydroxyacetone phosphate

Pathway: De Novo Triacylglycerol Biosynthesis TG(18:0/18:3(9Z,12Z,15Z)/22:5(7Z,10Z,13Z,16Z,19Z)) (SMP0074672, PW075688)